One subsystem of AGORA2 Escherichia coli 94 0618, a genome-scale metabolic model of Escherichia coli 94 0618, version 2.01: 4 reactions and 7 genes.

reaction | equation | compartment | EC | gene rule | PMID
Diphosphomevalonate Decarboxylase, Cytosol | (R)-5-Diphosphomevalonate + ATP -> ADP + Carbon dioxide + Isopentenyl diphosphate + hydrogenphosphate | cytosol | - | WP_000137640.1 | -
Isopentenyl-Diphosphate D-Isomerase | Isopentenyl diphosphate <-> Dimethylallyl diphosphate | cytosol | 5.3.3.2 | BD84_RS07660 or WP_001192814.1 | -
(2E,6E)-farnesyl-diphosphate diphosphate-lyase(alpha-farnesene-forming) | Farnesyl diphosphate <-> alpha-Farnesene + Diphosphate | cytosol | - | WP_001297933.1 or BD84_RS10440 | -
Mevalonate Kinase (ATP) Cytosol | ATP + (R)-mevalonate -> (R)-5-phosphonatomevalonate(3-) + ADP + proton | cytosol | - | WP_001219315.1 or BD84_RS10300 | -

Genes: WP_000137640.1, WP_001297933.1, BD84_RS10440, BD84_RS07660, WP_001192814.1, WP_001219315.1, BD84_RS10300

Subsystem: Squalene and cholesterol synthesis